ARA (lmarmiesse/TIMViz): galactose degradation I (Leloir pathway)
Organism: Arabidopsis thaliana
6 reactions and 12 genes.

1. D-galactose 1-epimerase, EC 5.1.3.3
   β-D-galactose → α-D-galactose  (cytosol)
   Genes: AT3G17940 or AT3G01260 or AT5G15140 or AT3G47800

2. GALACTOKIN-RXN, EC 2.7.1.6
   α-D-galactose + ATP → H+ + α-D-galactose 1-phosphate + ADP  (cytosol)
   Genes: GalAK [AT3G10700] or GALK [AT3G06580] or GalAK [AT3G10700] or GALK [AT3G06580] or GalAK [AT3G10700] or GALK [AT3G06580] or GalAK [AT3G10700] or GALK [AT3G06580]

3. GALACTURIDYLYLTRANS-RXN, EC 2.7.7.12
   α-D-galactose 1-phosphate + UDP-D-glucose → UDP-α-D-galactose + α-D-glucose 1-phosphate  (cytosol)
   Genes: AT5G18200 or AT5G18200 or AT5G18200

4. UDPGLUCEPIM-RXN, EC 5.1.3.2
   UDP-D-glucose ⇌ UDP-α-D-galactose  (cytosol)
   Genes: UGE3 [AT1G63180] or UGE2 [AT4G23920] or UGE5 [AT4G10960] or UGE1 [AT1G12780] or RHD1 [AT1G64440] or UGE3 [AT1G63180] or UGE2 [AT4G23920] or UGE5 [AT4G10960] or UGE1 [AT1G12780] or RHD1 [AT1G64440] or UGE3 [AT1G63180] or UGE2 [AT4G23920] or UGE5 [AT4G10960] or UGE1 [AT1G12780] or RHD1 [AT1G64440] or UGE3 [AT1G63180] or UGE2 [AT4G23920] or UGE5 [AT4G10960] or UGE1 [AT1G12780] or RHD1 [AT1G64440] or UGE3 [AT1G63180] or UGE2 [AT4G23920] or UGE5 [AT4G10960] or UGE1 [AT1G12780] or RHD1 [AT1G64440] or UGE3 [AT1G63180] or UGE2 [AT4G23920] or UGE5 [AT4G10960] or UGE1 [AT1G12780] or RHD1 [AT1G64440]

5. RXN-10639
   α-D-glucose 1-phosphate → β-D-glucose 1-phosphate  (cytosol)

6. BETA-PHOSPHOGLUCOMUTASE-RXN, EC 5.4.2.6
   β-D-glucose 1-phosphate → β-D-glucose 6-phosphate  (cytosol)

Genes: AT3G17940, AT3G01260, AT5G15140, AT3G47800, GalAK, GALK, AT5G18200, UGE3, UGE2, UGE5, UGE1, RHD1